# Cardiolipin Biosynthesis CL(15:0/15:1(11Z)/16:1(9Z)/22:1(9Z)) (PW011556)

Organism: Saccharomyces cerevisiae S288C
Source: YMDB

## Proteins
Probable 1-acyl-sn-glycerol-3-phosphate acyltransferase (SLC1, YDL052C, P33333); Glycerol-3-phosphate O-acyltransferase 1 (GPT1, YBL011W, P32784); Glycerol-3-phosphate O-acyltransferase 2 (GPT2, YKR067W, P36148); Lysophospholipid acyltransferase (ALE1, YOR175C, Q08548); CDP-diacylglycerol--glycerol-3-phosphate 3-phosphatidyltransferase (PGS1, YCL004W, P25578); Phosphatidate cytidylyltransferase (CDS1, YBR029C, P38221); Cardiolipin synthase (CRD1, YDL142C, Q07560); Lipase 5 (TGL5, YOR081C, Q12043); Lipase 4 (TGL4, YKR089C, P36165); Phosphatidylglycerophosphatase GEP4, mitochondrial (GEP4, YHR100C, P38812); Taz1p (N1NWI7); Cld1p (N1P9W4); Mitochondrial distribution and morphology protein 35 (MDM35, YKL053C-A, O60200); Mitochondrial distribution and morphology protein 10 (MDM10, YAL010C, P18409); Maintenance of mitochondrial morphology protein 1 (MMM1, YLL006W, P41800); Mitochondrial distribution and morphology protein 34 (MDM34, YGL219C, P53083); Phosphatidate cytidylyltransferase, mitochondrial (TAM41, YGR046W, P53230); Protein UPS1, mitochondrial (UPS1, YLR193C, Q05776); Lysophosphatidic acid:oleoyl-CoA acyltransferase 1 (LOA1, YPR139C, Q06508); Mitochondrial distribution and morphology protein 12 (MDM12, YOL009C, Q92328)

## Metabolites
Coenzyme A; Glycerol 3-phosphate; Pyrophosphate; LPA(16:0/0:0); Cytidine triphosphate; Palmityl-CoA; Dihydroxyacetone phosphate; Cytidine monophosphate; NADPH; NADP; hexadec-2-enoyl-CoA; palmitoyl-CoA; hydron; water; phosphate; PA(16:0/16:1(9Z)); CL(15:0/15:1(11Z)/16:1(9Z)/22:1(9Z)); 1-MLCL(0:0/16:0/16:0/16:0); 2-MLCL(16:0/16:0/16:0/0:0); CDP-DG(15:0/15:1(11Z)); CDP-DG(16:1(9Z)/22:1(9Z)); PA(15:0/15:1(11Z)); PGP(15:0/15:1(11Z)); PG(15:0/15:1(11Z)); Glycerone phosphate

## Reactions of these enzymes among the pathway's metabolites
1. PA(15:0/15:1(11Z)) + Hydrogen Ion + Cytidine triphosphate => Pyrophosphate + CDP-DG(15:0/15:1(11Z)); enzyme: Phosphatidate cytidylyltransferase (CDS1), Phosphatidate cytidylyltransferase, mitochondrial (TAM41)
2. CDP-DG(15:0/15:1(11Z)) + Glycerol 3-phosphate => PGP(15:0/15:1(11Z)) + Hydrogen Ion + Cytidine monophosphate; enzyme: CDP-diacylglycerol--glycerol-3-phosphate 3-phosphatidyltransferase (PGS1)
3. PGP(15:0/15:1(11Z)) + Water => Phosphate + PG(15:0/15:1(11Z)); enzyme: Phosphatidylglycerophosphatase GEP4, mitochondrial (GEP4)
4. PG(15:0/15:1(11Z)) + CDP-DG(16:1(9Z)/22:1(9Z)) => Cytidine monophosphate + Hydrogen Ion + CL(15:0/15:1(11Z)/16:1(9Z)/22:1(9Z)); enzyme: Cardiolipin synthase (CRD1)
5. CL(15:0/15:1(11Z)/16:1(9Z)/22:1(9Z)) => 1-MLCL(0:0/16:0/16:0/16:0); enzyme: Cld1p (N1P9W4)
6. 2-MLCL(16:0/16:0/16:0/0:0) => CL(15:0/15:1(11Z)/16:1(9Z)/22:1(9Z)); enzyme: Taz1p (N1NWI7)